One subsystem of AGORA 1.03 Faecalibacterium cf. prausnitzii KLE1255, a genome-scale metabolic model of Faecalibacterium cf. prausnitzii KLE1255: 8 reactions and 11 genes.

reaction | equation | compartment | EC | gene rule | PMID
4-amino-5-hydroxymethyl-2-methylpyrimidine synthetase | 5-amino-1-(5-phospho-D-ribosyl)imidazole + H2O => 4-Amino-5-hydroxymethyl-2-methylpyrimidine + glycolaldehyde + 0.5 O2 + phosphate | cytosol | - | 748224.3.peg.1522 | -
hydroxymethylpyrimidine kinase (ATP) | 4-Amino-5-hydroxymethyl-2-methylpyrimidine + ATP => 4-Amino-2-methyl-5-phosphomethylpyrimidine + ADP + H+ | cytosol | 2.7.1.49 | 748224.3.peg.1182 | -
phosphomethylpyrimidine kinase | 4-Amino-2-methyl-5-phosphomethylpyrimidine + ATP => 2-Methyl-4-amino-5-hydroxymethylpyrimidine diphosphate + ADP | cytosol | 2.7.4.7 | 748224.3.peg.1182 | -
thiamine-phosphate diphosphorylase | 2-Methyl-4-amino-5-hydroxymethylpyrimidine diphosphate + 4-Methyl-5-(2-phosphoethyl)-thiazole + H+ => Diphosphate + Thiamin monophosphate | cytosol | 2.5.1.3 | 748224.3.peg.1524 | -
thiazole phosphate synthesis | ATP + L-cysteine + 1-deoxy-D-xylulose 5-phosphate + L-tyrosine => 4-Hydroxy-benzyl alcohol + 4-Methyl-5-(2-phosphoethyl)-thiazole + L-alanine + AMP + CO2 + H2O + H+ + Diphosphate | cytosol | - | (748224.3.peg.1324 and 748224.3.peg.2034) or (748224.3.peg.2034 and 748224.3.peg.2035) or (748224.3.peg.2034 and 748224.3.peg.234) or (748224.3.peg.2034 and 748224.3.peg.830) | -
Thiamin Pyrophosphokinase (Ec 2.7.6.2) | ATP + Thiamin => AMP + H+ + Thiamine diphosphate | cytosol | 2.7.6.2 | 748224.3.peg.829 | -
thiaminase | H2O + Thiamin => 4-Amino-5-hydroxymethyl-2-methylpyrimidine + 4-Methyl-5-(2-hydroxyethyl)-thiazole + H+ | cytosol | 3.5.99.2 | 748224.3.peg.1183 | -
hydroxyethylthiazole kinase | 4-Methyl-5-(2-hydroxyethyl)-thiazole + ATP => 4-Methyl-5-(2-phosphoethyl)-thiazole + ADP + H+ | cytosol | 2.7.1.50 | 748224.3.peg.1525 | -

Genes: 748224.3.peg.1522, 748224.3.peg.1525, 748224.3.peg.1182, 748224.3.peg.1324, 748224.3.peg.2034, 748224.3.peg.2035, 748224.3.peg.234, 748224.3.peg.830, 748224.3.peg.829, 748224.3.peg.1183, 748224.3.peg.1524

Subsystem: Thiamine metabolism